One subsystem of iHsaEC21 (MSBIDynamics/HMPV-Host-VBOF), a genome-scale metabolic model of an organism or community that the file does not name: 6 reactions and 4 genes.
The model file names no subsystems; reactions are grouped by the subsystem or pathway that their identifiers have in BiGG, VMH, KEGG or MetaCyc, so a group may be only a fragment of its pathway.

reaction | equation | compartment | EC | gene rule | PMID
RXN-10701 | 3-oxo-2-(cis-2'-pentenyl)-cyclopentane-1-(3-oxobutanoyl)-CoA + Coenzyme A ⇌ (+)-7-epi-jasmonoyl-CoA + Acetyl-CoA | CCO-CYTOSOL | 2.3.1.16 | ACAA1 or HADHB or ACAA2 | -
RXN-10700 | 3-oxo-2-(cis-2'-pentenyl)-cyclopentane-1-(3-oxohexanoyl)-CoA + Coenzyme A ⇌ 3-oxo-2-(cis-2'-pentenyl)-cyclopentane-1-butanoyl-CoA + Acetyl-CoA | CCO-CYTOSOL | 2.3.1.16 | ACAA1 or HADHB or ACAA2 | -
RXN-10699 | 3-oxo-2-(cis-2'-pentenyl)-cyclopentane-1-(3-oxooctanoyl)-CoA + Coenzyme A ⇌ 3-oxo-2-(cis-2'-pentenyl)-cyclopentane-1-hexanoyl-CoA + Acetyl-CoA | CCO-CYTOSOL | 2.3.1.16 | ACAA1 or HADHB or ACAA2 | -
RXN-10705 | 3-oxo-2-(cis-2'-pentenyl)-cyclopentane-1-(E-buta-2-enoyl)-CoA + H2O ⇌ 3-oxo-2-(cis-2'-pentenyl)-cyclopentane-1-(3R-hydroxybutanoyl)-CoA | CCO-CYTOSOL | 4.2.1.17 | ECHS1 | -
RXN-10704 | 3-oxo-2-(cis-2'-pentenyl)-cyclopentane-1-(E-hexa-2-enoyl)-CoA + H2O ⇌ 3-oxo-2-(cis-2'-pentenyl)-cyclopentane-1-(3R-hydroxyhexanoyl)-CoA | CCO-CYTOSOL | 4.2.1.17 | ECHS1 | -
RXN-10697 | 3-oxo-2-(cis-2'-pentenyl)-cyclopentane-1-(E-octa-2-enoyl)-CoA + H2O ⇌ 3-oxo-2-(cis-2'-pentenyl)-cyclopentane-1-(3R-hydroxyoctanoyl)-CoA | CCO-CYTOSOL | 4.2.1.17 | ECHS1 | -

Subsystem: jasmonic acid biosynthesis